A KEGG organism pathway
Organism: Cyanobacterium sp. DS4 (Prokaryotes > Bacteria > Cyanobacteriota > Cyanobacterium)
The steps and any description are KEGG's general ones. This genome's genes are matched to them by orthology.
Only part of this genome's gene assignments is listed here.

Reactions:
Glycerone phosphate => D-Glyceraldehyde 3-phosphate. D-Glyceraldehyde 3-phosphate <=> Glycerone phosphate (R01015, EC 5.3.1.1). Catalysed by triosephosphate isomerase (TIM): tpiA (Dongsha4_12940).

Name of this pathway: Inositol phosphate metabolism - Cyanobacterium sp. DS4
KEGG pathway cyd00562
Class: Metabolism > Carbohydrate metabolism
